One subsystem of AGORA2 Staphylococcus aureus M0633, a genome-scale metabolic model of Staphylococcus aureus M0633, version 2.01: 7 reactions and 5 genes.

1. geranylgeranyltranstransferase, EC 2.5.1.81
   2-trans,6-trans,10-trans-geranylgeranyl diphosphate(3-) + Isopentenyl diphosphate => all-trans-Pentaprenyl diphosphate + Diphosphate  (cytosol)
   Genes: UIQ_RS10815 or UIQ_RS10825

2. trans-pentaprenyltranstransferase, EC 2.5.1.90
   Isopentenyl diphosphate + all-trans-Pentaprenyl diphosphate => all-trans-Hexaprenyl diphosphate + Diphosphate  (cytosol)
   Genes: UIQ_RS10815 or UIQ_RS10825

3. trans-hexaprenyltranstransferase, EC 2.5.1.30
   all-trans-Hexaprenyl diphosphate + Isopentenyl diphosphate => all-trans-Heptaprenyl diphosphate + Diphosphate  (cytosol)
   Genes: UIQ_RS10825 and UIQ_RS10815

4. all-trans-Heptaprenyltransferase, EC 2.5.1.90
   all-trans-Heptaprenyl diphosphate + Isopentenyl diphosphate => all-trans-Octaprenyl diphosphate + Diphosphate  (cytosol)

5. 2-C-methyl-D-erythritol 4-phosphate cytidylyltransferase, EC 2.7.7.60
   2-C-methyl-D-erythritol 4-phosphate + CTP + proton => 4-(cytidine 5-diphospho)-2-C-methyl-D-erythritol + Diphosphate  (cytosol)
   Genes: UIQ_RS04235 or UIQ_RS04255

6. 4-(cytidine 5-diphospho)-2-C-methyl-D-erythritol kinase, EC 2.7.1.148
   4-(cytidine 5-diphospho)-2-C-methyl-D-erythritol + ATP => 2-phospho-4-(cytidine 5-diphospho)-2-C-methyl-D-erythritol + ADP + proton  (cytosol)
   Genes: UIQ_RS05490

7. prenyl transferase, EC 2.5.1.30
   Farnesyl diphosphate + 4 Isopentenyl diphosphate => all-trans-Heptaprenyl diphosphate + 4 Diphosphate  (cytosol)

Genes: UIQ_RS05490, UIQ_RS10815, UIQ_RS10825, UIQ_RS04235, UIQ_RS04255

Subsystem: Terpenoid backbone biosynthesis